One subsystem of Path2Models BMID000000141391, a genome-scale metabolic model of Rhodobacter capsulatus (strain ATCC BAA-309 / NBRC 16581 / SB1003): 18 reactions and 27 genes.
The model assigns no subsystems; reactions are grouped by the KEGG pathway of their KEGG reaction, so a group may be only a fragment of its pathway. Arrows are two-way because the pipeline did not curate directions.

- ATP + L-aspartate(1-) <=> 4-phosphonato-L-aspartic acid(2-) + ADP in the intracellular. ATP:L-aspartate 4-phosphotransferase (EC 2.7.2.4), encoded by RCAP_RS02145 [RCAP_rcc00421] or MetaCyc_GJIY_432_MONOMER. KEGG R00480.
- H(+) + 4-phosphonato-L-aspartic acid(2-) + NADPH <=> L-aspartate 4-semialdehyde + NADP(+) + phosphate in the intracellular. L-Aspartate-4-semialdehyde:NADP+ oxidoreductase (phosphorylating) (EC 1.2.1.11), encoded by RCAP_RS13430 [RCAP_rcc02711] or MetaCyc_GJIY_2747_MONOMER. KEGG R02291.
- H(+) + NADH(2-) + L-aspartate 4-semialdehyde <=> L-homoserine zwitterion + NAD(+) in the intracellular. L-Homoserine:NAD+ oxidoreductase (EC 1.1.1.3), encoded by RCAP_RS15120 [RCAP_rcc03061]. KEGG R01773.
- H(+) + L-aspartate 4-semialdehyde + NADPH <=> L-homoserine zwitterion + NADP(+) in the intracellular. L-homoserine:NADP+ oxidoreductase (EC 1.1.1.3), encoded by RCAP_RS15120 [RCAP_rcc03061] or MetaCyc_GJIY_3101_MONOMER. KEGG R01775.
- H(+) + NADPH + (S)-2,3-dihydrodipicolinate <=> (S)-2,3,4,5-tetrahydrodipicolinate(2-) + NADP(+) in the intracellular. 2,3,4,5-Tetrahydrodipicolinate:NADP+ oxidoreductase (EC 1.3.1.26), encoded by dapB [RCAP_rcc00275]. KEGG R04199.
- H(+) + NADH(2-) + (S)-2,3-dihydrodipicolinate <=> (S)-2,3,4,5-tetrahydrodipicolinate(2-) + NAD(+) in the intracellular. 2,3,4,5-Tetrahydrodipicolinate:NAD+ oxidoreductase (EC 1.3.1.26), encoded by dapB [RCAP_rcc00275]. KEGG R04198.
- H2O + L-saccharopine + NAD(+) <=> H(+) + NADH(2-) + 2-oxoglutarate + L-lysinium(1+) in the intracellular. N6-(L-1,3-Dicarboxypropyl)-L-lysine:NAD+ oxidoreductase (L-lysine-forming) (EC 1.5.1.7), encoded by MetaCyc_GJIY_216_MONOMER. KEGG R00715.
- L-2-succinylamino-6-oxoheptanedioate(3-) + L-glutamate <=> N-(3-carboxylatopropionyl)-LL-2,6-diaminopimelate(2-) + 2-oxoglutarate in the intracellular. N-Succinyl-L-2,6-diaminoheptanedioate:2-oxoglutarate amino-transferase (EC 2.6.1.17), encoded by RCAP_RS15490 [RCAP_rcc03135] or MetaCyc_GJIY_3190_MONOMER. KEGG R04475.
- H2O + 2-oxoglutarate + acetyl-CoA(4-) <=> H(+) + (2R)-homocitrate + CoA in the intracellular. acetyl-CoA:2-oxoglutarate C-acetyltransferase (thioester-hydrolysing, carboxymethyl forming) (EC 2.3.3.14, 4.1.3.21), encoded by nifV [RCAP_rcc03269] or MetaCyc_GJIY_1781_MONOMER or MetaCyc_GJIY_3313_MONOMER. KEGG R00271.
- H2O + but-1-ene-1,2,4-tricarboxylate <=> (2R)-homocitrate in the intracellular. 2-Hydroxybutane-1,2,4-tricarboxylate hydro-lyase (EC 4.2.1.114, 4.2.1.36, 4.2.1.79), encoded by acnA [RCAP_rcc02150]. KEGG R03444.
- succinate(2-) + (2S,6S)-2,6-diaminopimelic acid dizwitterion <=> N-(3-carboxylatopropionyl)-LL-2,6-diaminopimelate(2-) + H2O in the intracellular. N-Succinyl-LL-2,6-diaminoheptanedioate amidohydrolase (EC 3.5.1.18), encoded by dapE [RCAP_rcc03303] or MetaCyc_GJIY_3347_MONOMER. KEGG R02734.
- H(+) + meso-2,6-diaminopimelic acid dizwitterion <=> CO(2) + L-lysinium(1+) in the intracellular. meso-2,6-diaminoheptanedioate carboxy-lyase (L-lysine-forming) (EC 4.1.1.20), encoded by lysA [RCAP_rcc03171] or MetaCyc_GJIY_3215_MONOMER. KEGG R00451.
- H2O + (S)-2,3,4,5-tetrahydrodipicolinate(2-) + succinyl-CoA(5-) <=> CoA + L-2-succinylamino-6-oxoheptanedioate(3-) in the intracellular. Succinyl-CoA:2,3,4,5-tetrahydropyridine-2,6-dicarboxylate N-succinyltransferase (EC 2.3.1.117), encoded by dapD [RCAP_rcc00243]. KEGG R04365.
- H(+) + H2O + (S)-2,3,4,5-tetrahydrodipicolinate(2-) <=> (S)-2-amino-6-oxopimelate in the intracellular. R04336 (EC 3.5.99.-), no gene assigned. KEGG R04336.
- pyruvate + L-aspartate 4-semialdehyde <=> H(+) + H2O + (4S)-4-hydroxy-2,3,4,5-tetrahydro-(2S)-dipicolinate in the intracellular. L-aspartate-4-semialdehyde hydro-lyase [adding pyruvate and cyclizing; (2S,4S)-4-hydroxy-2,3,4,5-tetrahydrodipicolinate-forming] (EC 4.3.3.-, 4.3.3.7), encoded by dapA [RCAP_rcc00379] or MetaCyc_GJIY_390_MONOMER. KEGG R10147.
- H(+) + UDP-N-acetylmuramoyl-L-alanyl-D-glutamyl-6-carboxy-L-lysyl-D-alanyl-D-alanine + ADP + phosphate <=> UDP-N-acetylmuramoyl-L-alanyl-D-gamma-glutamyl-meso-2,6-diaminoheptanedioate(4-) + ATP + D-alanyl-D-alanine in the intracellular. UDP-N-acetylmuramoyl-L-alanyl-D-glutamyl-meso-2,6-diaminoheptanedioate:D-alanyl-D-alanine ligase(ADP-forming) (EC 6.3.2.10, 6.3.2.15), encoded by RCAP_RS07340 [RCAP_rcc01482] or MetaCyc_GJIY_1506_MONOMER. KEGG R04617.
- H(+) + UDP-N-acetylmuramoyl-L-alanyl-D-gamma-glutamyl-meso-2,6-diaminoheptanedioate(4-) + ADP + phosphate <=> ATP + meso-2,6-diaminopimelic acid dizwitterion + UDP-N-acetylmuramoyl-L-alanyl-D-glutamate(4-) in the intracellular. UDP-N-acetylmuramoyl-L-alanyl-D-glutamate:(L)-meso-2,6-diaminoheptanedioate gamma-ligase (ADP-forming) (EC 6.3.2.13), encoded by RCAP_RS07335 [RCAP_rcc01481] or MetaCyc_GJIY_1505_MONOMER. KEGG R02788.
- (2S,6S)-2,6-diaminopimelic acid dizwitterion <=> meso-2,6-diaminopimelic acid dizwitterion in the intracellular. LL-2,6-Diaminoheptanedioate 2-epimerase (EC 5.1.1.7), encoded by dapF [RCAP_rcc03476] or MetaCyc_GJIY_3527_MONOMER. KEGG R02735.

Subsystem: Lysine biosynthesis